beta-Alanine metabolism - Sphingobium sp. YBL2
KEGG pathway syb00410
Organism: Sphingobium sp. YBL2 (Prokaryotes > Bacteria > Alphaproteobacteria > Sphingobium)
Genes are placed on KEGG's reference pathway by orthology. The organism may not use every step.
Only part of this genome's gene assignments is listed here.
Class: Metabolism > Metabolism of other amino acids

[Reactions]
  Propenoyl-CoA <=> 3-Hydroxypropionyl-CoA. 3-Hydroxypropionyl-CoA <=> Propenoyl-CoA + H2O (R03045, EC 4.2.1.17). Catalysed by enoyl-CoA hydratase: TZ53_19940; 3-hydroxyacyl-CoA dehydrogenase / enoyl-CoA hydratase / 3-hydroxybutyryl-CoA epimerase: TZ53_18405, TZ53_19970.
  3-Oxopropanoate => Acetyl-CoA. 3-Oxopropanoate + CoA + NAD+ <=> Acetyl-CoA + CO2 + NADH + H+ (R00705, EC 1.2.1.18, 1.2.1.27). Catalysed by malonate-semialdehyde dehydrogenase (acetylating) / methylmalonate-semialdehyde dehydrogenase: TZ53_08030.
  3-Oxopropanoate => Acetyl-CoA. 3-Oxopropanoate + CoA + NADP+ <=> Acetyl-CoA + CO2 + NADPH + H+ (R00706, EC 1.2.1.18). Catalysed by malonate-semialdehyde dehydrogenase (acetylating) / methylmalonate-semialdehyde dehydrogenase: TZ53_08030.
  beta-Alanine => Pantothenate. ATP + (R)-Pantoate + beta-Alanine <=> AMP + Diphosphate + Pantothenate (R02473, EC 6.3.2.1). Catalysed by pantoate--beta-alanine ligase: TZ53_04500.
  3-Aminopropanal => beta-Alanine. 3-Aminopropanal + NAD+ + H2O <=> beta-Alanine + NADH + H+ (R00904, EC 1.2.1.3). Catalysed by aldehyde dehydrogenase (NAD+): TZ53_01910, TZ53_05665, TZ53_11105, TZ53_18010, TZ53_19615.
  4-Aminobutyraldehyde => 4-Aminobutanoate. 4-Aminobutyraldehyde + NAD+ + H2O <=> 4-Aminobutanoate + NADH + H+ (R02549, EC 1.2.1.3). Catalysed by aldehyde dehydrogenase (NAD+): TZ53_01910, TZ53_05665, TZ53_11105, TZ53_18010, TZ53_19615.
